universe_draft (cdanielmachado/carveme): Complex Alcohol Metabolism
Organism: an organism or community that the file does not name
26 reactions.
The model file names no subsystems; reactions are grouped by the subsystem or pathway that their identifiers have in BiGG, VMH, KEGG or MetaCyc, so a group may be only a fragment of its pathway.

1. 3 Isopropylmalate 3 methyltransferase (3IPM3MT)
   3-Carboxy-2-hydroxy-4-methylpentanoate + S-Adenosyl-L-methionine <-> S-Adenosyl-L-homocysteine + 3 isopropylmalate methyl ester  (cytosol)

2. 3 Methyl 2 oxobutanoate decarboxylase (3MOBDC), EC 4.1.1.72
   3-Methyl-2-oxobutanoate + H+ <-> CO2 + 2 methylpropanal  (cytosol)

3. Aldehyde dehydrogenase  isobutyl alcohol  NAD (ALCD23xi), EC 1.1.1.1
   H+ + Nicotinamide adenine dinucleotide - reduced + 2 methylpropanal <-> Nicotinamide adenine dinucleotide + Isobutyl alcohol  (cytosol)

4. Isobutyl acetate hydrolyzing esterase (ACHLE2), EC 3.1
   H2O + Isobutyl acetate <-> Acetate + H+ + Isobutyl alcohol  (cytosol)

5. Isoamyl acetate hydrolyzing esterase (ACHLE1), EC 3.1
   H2O + Isoamyl acetate <-> Acetate + H+ + Isoamyl alcohol  (cytosol)

6. Ethyl acetate hydrolyzing esterase (ACHLE3)
   H2O + Acetic ester <-> Acetate + Ethanol + H+  (cytosol)

7. Alcohol Acetyltransferase  ethanol (OHACT1)
   Acetyl-CoA + Ethanol <-> Coenzyme A + Acetic ester  (cytosol)

8. Aldehyde dehydrogenase  isoamyl alcohol  NAD (ALCD24xi), EC 1.1.1.265
   H+ + Nicotinamide adenine dinucleotide - reduced + 3 Methylbutanal <-> Nicotinamide adenine dinucleotide + Isoamyl alcohol  (cytosol)

9. Aldehyde dehydrogenase  isoamyl alcohol  NADP (ALCD24yi), EC 1.1.1.265
   H+ + Nicotinamide adenine dinucleotide phosphate - reduced + 3 Methylbutanal <-> Nicotinamide adenine dinucleotide phosphate + Isoamyl alcohol  (cytosol)

10. Alcohol Acetyltransferase  isoamyl alcohol (OHACT2), EC 2.3.1.84
   Acetyl-CoA + Isoamyl alcohol <-> Coenzyme A + Isoamyl acetate  (cytosol)

11. Aldehyde dehydrogenase  isobutyl alcohol  NADP (ALCD23yi), EC 1.1.1, 1.1.1.1, 1.1.1.21
   H+ + Nicotinamide adenine dinucleotide phosphate - reduced + 2 methylpropanal <-> Nicotinamide adenine dinucleotide phosphate + Isobutyl alcohol  (cytosol)

12. Alcohol Acetyltransferase  isobutyl alcohol (OHACT4)
   Acetyl-CoA + Isobutyl alcohol <-> Coenzyme A + Isobutyl acetate  (cytosol)

13. 3 Methyl 2 oxopentanoate decarboxylase (3MOPDC), EC 4.1.1.72
   (S)-3-Methyl-2-oxopentanoate + H+ <-> CO2 + 2 methylbutyraldehyde  (cytosol)

14. Aldehyde dehydrogenase  2 methylbutanol  NAD (ALCD22xi), EC 1.1.1.1
   H+ + Nicotinamide adenine dinucleotide - reduced + 2 methylbutyraldehyde <-> Nicotinamide adenine dinucleotide + 2 methyl 1 butanol  (cytosol)

15. Aldehyde dehydrogenase  2 methylbutanol  NADP (ALCD22yi), EC 1.1.1.2, 1.1.1.21
   H+ + Nicotinamide adenine dinucleotide phosphate - reduced + 2 methylbutyraldehyde <-> Nicotinamide adenine dinucleotide phosphate + 2 methyl 1 butanol  (cytosol)

16. Alcohol Acetyltransferase  2 methylbutanol (OHACT3)
   Acetyl-CoA + 2 methyl 1 butanol <-> Coenzyme A + 2 methylbutyl acetate  (cytosol)

17. 4 Methyl 2 oxopentanoate decarboxylase (4MOPDC), EC 4.1.1.1
   4-Methyl-2-oxopentanoate + H+ <-> CO2 + 3 Methylbutanal  (cytosol)

18. Aldehyde dehydrogenase  2 methylbutanol  NAD   mitochondrial (ALCD22xim), EC 1.1.1.1
   2 methylbutyraldehyde + H+ + Nicotinamide adenine dinucleotide - reduced <-> 2 methyl 1 butanol + Nicotinamide adenine dinucleotide  (mitochondria)

19. Aldehyde dehydrogenase  isobutyl alcohol  NAD   mitochondrial (ALCD23xim), EC 1.1.1.1
   2 methylpropanal + H+ + Nicotinamide adenine dinucleotide - reduced <-> Isobutyl alcohol + Nicotinamide adenine dinucleotide  (mitochondria)

20. Aldehyde dehydrogenase  isoamyl alcohol  NAD   mitochondrial (ALCD24xim), EC 1.1.1.265
   3 Methylbutanal + H+ + Nicotinamide adenine dinucleotide - reduced <-> Isoamyl alcohol + Nicotinamide adenine dinucleotide  (mitochondria)

21. Aldehyde dehydrogenase  2 phenylethanol  NAD (ALCD25xi), EC 1.1.1.90
   H+ + Nicotinamide adenine dinucleotide - reduced + Phenylacetaldehyde <-> Nicotinamide adenine dinucleotide + 2 phenylethanol  (cytosol)

22. Aldehyde dehydrogenase  2 phenylethanol  NADP (ALCD25yi), EC 1.1.1, 1.1.1.21
   H+ + Nicotinamide adenine dinucleotide phosphate - reduced + Phenylacetaldehyde <-> Nicotinamide adenine dinucleotide phosphate + 2 phenylethanol  (cytosol)

23. Alcohol Acetyltransferase  Phenylethanol alcohol (OHACT5), EC 2.3.1.224
   Acetyl-CoA + 2 phenylethanol <-> Coenzyme A + Phenethyl acetate  (cytosol)

24. Aldehyde dehydrogenase  2 phenylethanol  NAD   mitochondrial (ALCD25xim), EC 1.1.1.90
   H+ + Nicotinamide adenine dinucleotide - reduced + Phenylacetaldehyde <-> 2 phenylethanol + Nicotinamide adenine dinucleotide  (mitochondria)

25. Aldehyde dehydrogenase  tryptophol  NAD (ALCD26xi), EC 1.1.1.190
   H+ + Nicotinamide adenine dinucleotide - reduced + Indole 3 acetaldehyde <-> Nicotinamide adenine dinucleotide + Indole 3 ethanol  (cytosol)

26. Aldehyde dehydrogenase  tryptophol  NAD   mitochondrial (ALCD26xim), EC 1.1.1.190
   H+ + Indole 3 acetaldehyde + Nicotinamide adenine dinucleotide - reduced <-> Indole 3 ethanol + Nicotinamide adenine dinucleotide  (mitochondria)